1196172.3 (emmamglass/PATHGENN): Propanoate metabolism
Organism: Listeria monocytogenes serotype 4b str. 02-1289
12 reactions and 26 genes.
The model file names no subsystems; reactions are grouped by the subsystem or pathway that their identifiers have in BiGG, VMH, KEGG or MetaCyc, so a group may be only a fragment of its pathway.
The model names genes by KEGG entries, such as tvu:AB849_006125. These are probably homologs, not this organism's own genes.

- 2-Hydroxybutyrate + NAD ⇌ 2-Oxobutyrate + NADH + H+ in the cytosol. 2-Hydroxybutyrate:NAD+ oxidoreductase (EC 1.1.1.27), encoded by tvu:AB849_006125 or lmf:LMOf2365_1691 or lmf:LMOf2365_1553 or lmo:lmo0210.
- CoA + 2-Oxobutyrate ⇌ Formate + Propionyl-CoA in the cytosol. 2-Oxobutanoate formate lyase (EC 2.3.1.-, 2.3.1.54), encoded by lmo:lmo1917 or lmf:LMOf2365_1425.
- Propionyl-CoA + Phosphate ⇌ Propionyl phosphate + CoA in the cytosol. PTAALT-RXN (EC 2.3.1.-, 2.3.1.222, 2.3.1.8), encoded by lia:JL58_06030 or lmf:LMOf2365_2135 or rtg:NCTC13098_06494 or lmf:LMOf2365_1168.
- Propionate + ATP ⇌ ADP + Propionyl phosphate in the cytosol. ATP:propanoate phosphotransferase (EC 2.7.2.1, 2.7.2.15), encoded by achr:C2U31_11105 or lmol:LMOL312_1581 or lmf:LMOf2365_1176.
- CoA + Propionyladenylate ⇌ AMP + H+ + Propionyl-CoA in the cytosol. Propionyladenylate:Coa Propionyltransferase (EC 6.2.1.1, 6.2.1.17), encoded by lmf:LMOf2365_2700 or llm:llmg_0627.
- Lactoyl-CoA + Propionate ⇌ Propionyl-CoA + L-Lactate in the cytosol. Lactoyl-Coa:Propanoate Coa-Transferase (EC 2.8.3.-, 2.8.3.1), encoded by lmf:LMOf2365_2204.
- (2S)-propane-1,2-diol → H2O + Propanal in the cytosol. Propane-1,2-Diol Hydro-Lyase (EC 4.2.1.28), encoded by cale:FDN13_09670 or lmf:LMOf2365_1162 or lmog:BN389_11740 or lmf:LMOf2365_1161.
- Propanal + NADH + H+ ⇌ Optal + NAD in the cytosol. Propane-1,3-diol:NAD+ 1-oxidoreductase (EC 1.1.1.1, 1.1.1.202), encoded by lmf:LMOf2365_1174 or lmf:LMOf2365_1181 or yel:LC20_02023.
- ATP + Propionate → Propionyladenylate + PPi in the cytosol. ATP:propanoate adenyltransferase (EC 6.2.1.1, 6.2.1.17), encoded by lmf:LMOf2365_2700 or llm:llmg_0627.
- Glycerone-phosphate → Phosphate + 2-Oxopropanal in the cytosol. Glycerone-Phosphate Phosphate-Lyase (Methylglyoxal-Forming) (EC 4.2.3.3), encoded by lmo:lmo1906.
- NADPH + H+ + 2-Oxopropanal ⇌ Acetol + NADP in the cytosol. R02528 (EC 1.1.1.-), encoded by lmc:Lm4b_00580.
- Methylisocitrate ⇌ Pyruvate + Succinate in the cytosol. (2S,3R)-3-Hydroxybutane-1,2,3-tricarboxylate pyruvate-lyase (EC 4.1.3.30), encoded by cio:CEQ15_06845.